ModelinRefCondition_pgp182_9_12_c (bgoli/cbmpy-dev): Lipopolysaccharide Biosynthesis / Recycling
Organism: an organism or community that the file does not name
5 reactions.
The model file names no subsystems; reactions are grouped by the subsystem or pathway that their identifiers have in BiGG, VMH, KEGG or MetaCyc, so a group may be only a fragment of its pathway.

- (R)-3-Hydroxytetradecanoyl-[acyl-carrier protein] + UDP-N-acetyl-D-glucosamine <=> acyl carrier protein + UDP-3-O-(3-hydroxytetradecanoyl)-N-acetylglucosamine in the cytosol. UDP-N-acetylglucosamine acyltransferase (EC 2.3.1.129), no gene assigned.
- H2O + UDP-3-O-(3-hydroxytetradecanoyl)-N-acetylglucosamine => Acetate + UDP-3-O-(3-hydroxytetradecanoyl)-D-glucosamine in the cytosol. UDP-3-O-acetylglucosamine deacetylase (EC 3.5.1.108), no gene assigned.
- (R)-3-Hydroxytetradecanoyl-[acyl-carrier protein] + UDP-3-O-(3-hydroxytetradecanoyl)-D-glucosamine => H+ + acyl carrier protein + UDP-2,3-bis(3-hydroxytetradecanoyl)glucosamine in the cytosol. UDP-3-O-(3-hydroxymyristoyl)glucosamine acyltransferase (EC 2.3.1.191), no gene assigned.
- H2O + UDP-2,3-bis(3-hydroxytetradecanoyl)glucosamine => 2 H+ + 2,3-Bis(3-hydroxytetradecanoyl)-beta-D-glucosaminyl 1-phosphate + UMP in the cytosol. UDP-sugar hydrolase (EC 3.6.1.54), no gene assigned.
- 2,3-Bis(3-hydroxytetradecanoyl)-beta-D-glucosaminyl 1-phosphate + UDP-2,3-bis(3-hydroxytetradecanoyl)glucosamine => H+ + UDP + Lipid A Disaccharide in the cytosol. Lipid A disaccaride synthase (EC 2.4.1.182), no gene assigned.